# Degradation of aromatic compounds - Escherichia coli W
KEGG pathway elw01220
Organism: Escherichia coli W (Prokaryotes > Bacteria > Enterobacteria > Escherichia)
Projected from a reference pathway through KEGG orthologs, so not all of it need apply to this organism.
Class: Pathway map

## Trans-cinnamate degradation, trans-cinnamate => acetyl-CoA (module M00545, complete in this genome)
1. trans-Cinnamate => cis-3-(3-Carboxyethenyl)-3,5-cyclohexadiene-1,2-diol. trans-Cinnamate + Oxygen + NADH + H+ <=> cis-3-(3-Carboxyethenyl)-3,5-cyclohexadiene-1,2-diol + NAD+ (R06783, EC 1.14.12.19). Catalysed by 3-phenylpropionate/trans-cinnamate dioxygenase ferredoxin reductase component: hcaD (ECW_m2768); 3-phenylpropionate/trans-cinnamate dioxygenase subunit alpha: hcaE (ECW_m2764); 3-phenylpropionate/trans-cinnamate dioxygenase subunit beta: hcaF (ECW_m2765); 3-phenylpropionate/trans-cinnamate dioxygenase ferredoxin component: hcaC (ECW_m2766).
2. cis-3-(3-Carboxyethenyl)-3,5-cyclohexadiene-1,2-diol => trans-2,3-Dihydroxycinnamate. cis-3-(3-Carboxyethenyl)-3,5-cyclohexadiene-1,2-diol + NAD+ <=> trans-2,3-Dihydroxycinnamate + NADH + H+ (R06785, EC 1.3.1.87). Catalysed by 2,3-dihydroxy-2,3-dihydrophenylpropionate dehydrogenase: hcaB (ECW_m2767).
3. From the substrate of step 1: trans-Cinnamate => trans-3-Hydroxycinnamate. Reaction R06781. No gene is listed for this step.
4. trans-3-Hydroxycinnamate => trans-2,3-Dihydroxycinnamate. trans-3-Hydroxycinnamate + Oxygen + NADH + H+ <=> trans-2,3-Dihydroxycinnamate + H2O + NAD+ (R06787, EC 1.14.13.127). Catalysed by 3-(3-hydroxy-phenyl)propionate hydroxylase: mhpA (ECW_m0425).
5. trans-2,3-Dihydroxycinnamate => 2-Hydroxy-6-ketononatrienedioate. trans-2,3-Dihydroxycinnamate + Oxygen <=> 2-Hydroxy-6-ketononatrienedioate (R06788, EC 1.13.11.16). Catalysed by 2,3-dihydroxyphenylpropionate 1,2-dioxygenase: mhpB (ECW_m0426).
6. 2-Hydroxy-6-ketononatrienedioate => 2-Hydroxy-2,4-pentadienoate. 2-Hydroxy-6-ketononatrienedioate + H2O <=> 2-Hydroxy-2,4-pentadienoate + Fumarate (R06789, EC 3.7.1.14). Catalysed by 2-hydroxy-6-oxonona-2,4-dienedioate hydrolase: mhpC (ECW_m0427).
7. 2-Hydroxy-2,4-pentadienoate => 4-Hydroxy-2-oxopentanoate. 2-Hydroxy-2,4-pentadienoate + H2O <=> 4-Hydroxy-2-oxopentanoate (R02601, EC 4.2.1.80). Catalysed by 2-keto-4-pentenoate hydratase: mhpD (ECW_m0428).
8. 4-Hydroxy-2-oxopentanoate => Acetaldehyde. Acetaldehyde + Pyruvate <=> 4-Hydroxy-2-oxopentanoate (R00750, EC 4.1.3.39). Catalysed by 4-hydroxy 2-oxovalerate aldolase: mhpE (ECW_m0430).
9. Acetaldehyde => Acetyl-CoA. Acetaldehyde + CoA + NAD+ <=> Acetyl-CoA + NADH + H+ (R00228, EC 1.2.1.10). Catalysed by acetaldehyde dehydrogenase / alcohol dehydrogenase: adhE (ECW_m1331); acetaldehyde dehydrogenase: mhpF (ECW_m0429).

## Homoprotocatechuate degradation, homoprotocatechuate => 2-oxohept-3-enedioate (module M00533, complete in this genome)
1. 3,4-Dihydroxyphenylacetate => 2-Hydroxy-5-carboxymethylmuconate semialdehyde. 3,4-Dihydroxyphenylacetate + Oxygen <=> 2-Hydroxy-5-carboxymethylmuconate semialdehyde (R03303, EC 1.13.11.15). Catalysed by 3,4-dihydroxyphenylacetate 2,3-dioxygenase: hpaD (ECW_m4711).
2. 2-Hydroxy-5-carboxymethylmuconate semialdehyde => 5-Carboxymethyl-2-hydroxymuconate. 2-Hydroxy-5-carboxymethylmuconate semialdehyde + NAD+ + H2O <=> 5-Carboxymethyl-2-hydroxymuconate + NADH + H+ (R04418, EC 1.2.1.60). Catalysed by 5-carboxymethyl-2-hydroxymuconic-semialdehyde dehydrogenase: hpaE (ECW_m4712).
3. 5-Carboxymethyl-2-hydroxymuconate <=> 5-Carboxy-2-oxohept-3-enedioate (R04379, EC 5.3.3.10). Catalysed by 5-carboxymethyl-2-hydroxymuconate isomerase: hpaF (ECW_m4710).
4. 5-Carboxy-2-oxohept-3-enedioate => 2-Hydroxyhepta-2,4-dienedioate. 5-Carboxy-2-oxohept-3-enedioate <=> 2-Hydroxyhepta-2,4-dienedioate + CO2 (R04380, EC 4.1.1.68). Catalysed by 5-oxopent-3-ene-1,2,5-tricarboxylate decarboxylase / 2-hydroxyhepta-2,4-diene-1,7-dioate isomerase: hpaG (ECW_m4713).
5. 2-Hydroxyhepta-2,4-dienedioate => 2-Oxohept-3-enedioate. 2-Oxohept-3-enedioate <=> 2-Hydroxyhepta-2,4-dienedioate (R04134, EC 5.3.3.-). Catalysed by 5-oxopent-3-ene-1,2,5-tricarboxylate decarboxylase / 2-hydroxyhepta-2,4-diene-1,7-dioate isomerase: hpaG.

## Further reactions
2-Hydroxymuconate <=> gamma-Oxalocrotonate (R03966, EC 5.3.2.6). Catalysed by 4-oxalocrotonate tautomerase: pptA (ECW_m1589).
2-Hydroxy-5-methyl-cis,cis-muconate <=> 2-Oxo-5-methyl-cis-muconate (R05389, EC 5.3.2.6). Catalysed by 4-oxalocrotonate tautomerase: pptA.
Succinate + 2-Hydroxy-2,4-pentadienoate => 2-Hydroxy-6-oxonona-2,4-diene-1,9-dioate. 2-Hydroxy-2,4-pentadienoate + Succinate <=> 2-Hydroxy-6-oxonona-2,4-diene-1,9-dioate + H2O (R02603, EC 3.7.1.14). Catalysed by 2-hydroxy-6-oxonona-2,4-dienedioate hydrolase: mhpC.
Phenol => 4-Hydroxybenzoate. 4-Hydroxybenzoate <=> Phenol + CO2 (R01238, EC 4.1.1.61). Catalysed by vanillate/4-hydroxybenzoate decarboxylase subunit C: ECW_m2944; flavin prenyltransferase: ubiX (ECW_m2500), ECW_m2945; vanillate/4-hydroxybenzoate decarboxylase subunit D: ECW_m2943.
4-Hydroxyphenylacetate => 3,4-Dihydroxyphenylacetate. 4-Hydroxyphenylacetate + Oxygen + NADH + H+ <=> 3,4-Dihydroxyphenylacetate + NAD+ + H2O (R02698, EC 1.14.14.9). Catalysed by 4-hydroxyphenylacetate 3-monooxygenase: hpaB (ECW_m4705); flavin reductase (NADH): hpaC (ECW_m4704).
3-(3-Hydroxyphenyl)propanoic acid => 3-(2,3-Dihydroxyphenyl)propanoate. 3-(3-Hydroxyphenyl)propanoic acid + Oxygen + NADH + H+ <=> 3-(2,3-Dihydroxyphenyl)propanoate + H2O + NAD+ (R06786, EC 1.14.13.127). Catalysed by 3-(3-hydroxy-phenyl)propionate hydroxylase: mhpA.
3-(2,3-Dihydroxyphenyl)propanoate => 2-Hydroxy-6-oxonona-2,4-diene-1,9-dioate. 3-(2,3-Dihydroxyphenyl)propanoate + Oxygen <=> 2-Hydroxy-6-oxonona-2,4-diene-1,9-dioate (R04376, EC 1.13.11.16). Catalysed by 2,3-dihydroxyphenylpropionate 1,2-dioxygenase: mhpB.
Phenylpropanoate => cis-3-(Carboxy-ethyl)-3,5-cyclo-hexadiene-1,2-diol. Phenylpropanoate + Oxygen + NADH + H+ <=> cis-3-(Carboxy-ethyl)-3,5-cyclo-hexadiene-1,2-diol + NAD+ (R06782, EC 1.14.12.19). Catalysed by 3-phenylpropionate/trans-cinnamate dioxygenase ferredoxin reductase component: hcaD; 3-phenylpropionate/trans-cinnamate dioxygenase subunit alpha: hcaE; 3-phenylpropionate/trans-cinnamate dioxygenase subunit beta: hcaF; 3-phenylpropionate/trans-cinnamate dioxygenase ferredoxin component: hcaC.
cis-3-(Carboxy-ethyl)-3,5-cyclo-hexadiene-1,2-diol => 3-(2,3-Dihydroxyphenyl)propanoate. cis-3-(Carboxy-ethyl)-3,5-cyclo-hexadiene-1,2-diol + NAD+ <=> 3-(2,3-Dihydroxyphenyl)propanoate + NADH + H+ (R06784, EC 1.3.1.87). Catalysed by 2,3-dihydroxy-2,3-dihydrophenylpropionate dehydrogenase: hcaB.
1-Hydroxymethylnaphthalene => 1-Naphthaldehyde. 1-Hydroxymethylnaphthalene + NAD+ <=> 1-Naphthaldehyde + NADH + H+ (R06917, EC 1.1.1.1). Catalysed by S-(hydroxymethyl)glutathione dehydrogenase / alcohol dehydrogenase: frmA (ECW_m0434); acetaldehyde dehydrogenase / alcohol dehydrogenase: adhE; alcohol dehydrogenase, propanol-preferring: adhP (ECW_m1606); alcohol dehydrogenase: yiaY (ECW_m3864).
(2-Naphthyl)methanol => 2-Naphthaldehyde. (2-Naphthyl)methanol + NAD+ <=> 2-Naphthaldehyde + NADH + H+ (R06927, EC 1.1.1.1). Catalysed by S-(hydroxymethyl)glutathione dehydrogenase / alcohol dehydrogenase: frmA; acetaldehyde dehydrogenase / alcohol dehydrogenase: adhE; alcohol dehydrogenase, propanol-preferring: adhP; alcohol dehydrogenase: yiaY.

## Modules complete in this genome
Homoprotocatechuate degradation, homoprotocatechuate => 2-oxohept-3-enedioate (M00533)
Trans-cinnamate degradation, trans-cinnamate => acetyl-CoA (M00545)
